Vitamins and Cofactor Biosynthesis in an organism or community that the file does not name
Subsystem of lane122s000521_bin.2.p (franciscozorrilla/soil_auxo), a genome-scale metabolic model of an organism or community that the file does not name. It holds 7 reactions and 4 genes.
The model file names no subsystems; reactions are grouped by the subsystem or pathway that their identifiers have in BiGG, VMH, KEGG or MetaCyc, so a group may be only a fragment of its pathway.

1. Acyl Carrier Protein Synthase, EC 3.6.1.-
   CoA + H2O => 2 H+ + Pantetheine 4'-phosphate + Adenosine 3',5'-bisphosphate  (cytosol)
   Genes: NODE_12_length_190398_cov_11_565807_114

2. Adenosylcobinamide-phosphate synthase, EC 6.3.1.10
   Adenosyl-cobyric acid + 1-Aminopropan-2-ol + ATP => Adenosyl cobinamide + ADP + H+ + Phosphate  (cytosol)
   Genes: NODE_4_length_347019_cov_11_498882_88

3. Adenosylcobinamide-phosphate synthase, EC 6.3.1.10
   Adenosyl-cobyric acid + D-1-Aminopropan-2-ol O-phosphate + ATP => Adenosyl cobinamide phosphate + ADP + H+ + Phosphate  (cytosol)
   Genes: NODE_4_length_347019_cov_11_498882_88

4. Hydroxymethylpyrimidine kinase (CTP)
   4-Amino-5-hydroxymethyl-2-methylpyrimidine + CTP => 4-Amino-2-methyl-5-phosphomethylpyrimidine + CDP + H+  (cytosol)
   Genes: NODE_2_length_593459_cov_11_790907_45

5. Hydroxymethylpyrimidine kinase (UTP)
   4-Amino-5-hydroxymethyl-2-methylpyrimidine + UTP => 4-Amino-2-methyl-5-phosphomethylpyrimidine + H+ + UDP  (cytosol)
   Genes: NODE_2_length_593459_cov_11_790907_45

6. Hydroxymethylpyrimidine kinase (GTP)
   4-Amino-5-hydroxymethyl-2-methylpyrimidine + GTP => 4-Amino-2-methyl-5-phosphomethylpyrimidine + GDP + H+  (cytosol)
   Genes: NODE_2_length_593459_cov_11_790907_45

7. Phosphopantothenate-cysteine ligase, EC 6.3.2.5
   D-4'-Phosphopantothenate + CTP + L-Cysteine => N-((R)-4-Phosphopantothenoyl)-L-cysteine + CDP + H+ + Phosphate  (cytosol)
   Genes: NODE_13_length_162456_cov_11_902758_123